# beta-Alanine metabolism - Listeria monocytogenes N53-1 (serotype 1/2a)
KEGG pathway lmob00410
Organism: Listeria monocytogenes N53-1 (serotype 1/2a) (Prokaryotes > Bacteria > Bacilli > Listeria)
Projected from a reference pathway through KEGG orthologs, so not all of it need apply to this organism.
Class: Metabolism > Metabolism of other amino acids

Reactions
3-Oxopropanoate => Acetyl-CoA. 3-Oxopropanoate + CoA + NAD+ <=> Acetyl-CoA + CO2 + NADH + H+ (R00705, EC 1.2.1.18, 1.2.1.27). Catalysed by malonate-semialdehyde dehydrogenase (acetylating) / methylmalonate-semialdehyde dehydrogenase: BN419_0444.
3-Oxopropanoate => Acetyl-CoA. 3-Oxopropanoate + CoA + NADP+ <=> Acetyl-CoA + CO2 + NADPH + H+ (R00706, EC 1.2.1.18). Catalysed by malonate-semialdehyde dehydrogenase (acetylating) / methylmalonate-semialdehyde dehydrogenase: BN419_0444.
beta-Alanine => Pantothenate. ATP + (R)-Pantoate + beta-Alanine <=> AMP + Diphosphate + Pantothenate (R02473, EC 6.3.2.1). Catalysed by pantoate--beta-alanine ligase: BN419_2285.
L-Aspartate => beta-Alanine. L-Aspartate <=> beta-Alanine + CO2 (R00489, EC 4.1.1.11, 4.1.1.15). Catalysed by aspartate 1-decarboxylase: BN419_2284; glutamate decarboxylase: BN419_2800, BN419_2892.

Compounds on the reference map, across all species
Acetyl-CoA; L-Aspartate; Malonyl-CoA; beta-Alanine; Propanoyl-CoA; Uracil; L-Histidine; 3-Oxopropanoate; Spermidine; 4-Aminobutanoate; Malonate; Carnosine; 5,6-Dihydrouracil; 4-Aminobutyraldehyde; Spermine; Propynoate; Pantothenate; Propenoyl-CoA; 1,3-Diaminopropane; 3-Hydroxypropanoate; N-Acetyl-beta-alanine; beta-Alanyl-N(pi)-methyl-L-histidine; beta-Alanyl-CoA; 3-Ureidopropionate; D-4'-Phosphopantothenate; Quinolinate; beta-Alanyl-L-arginine; beta-Alanyl-L-lysine; 3-Aminopropanal; 3-Hydroxypropionyl-CoA; beta-Nitropropanoate; 3-Aminopropiononitrile

Related pathways
Fatty acid biosynthesis; Pyrimidine metabolism; Alanine, aspartate and glutamate metabolism; Arginine and proline metabolism; Cyanoamino acid metabolism; Propanoate metabolism; Pantothenate and CoA biosynthesis
